Phosphatidylinositol signaling system in Saccharomyces cerevisiae S288C
Subsystem of Model Exported from COBRA Toolbox (hongzhonglu/yeast_GEM_multi_omics_analysis), a genome-scale metabolic model of Saccharomyces cerevisiae S288C. It holds 4 reactions and 1 gene.

1. 4PP-IP5 pyrophosphorylation to 4,5-PP2-IP4
   4-diphospho-1D-myo-inositol pentakisphosphate + ATP + H+ -> 4,5-bis(diphospho)-1D-myo-inositol tetrakisphosphate + ADP  (cytoplasm)
   Genes: KCS1
   Note: model.S(601,57) curated (PR #222) | model.S(610,57) curated (PR #222)

2. 5-diphosphoinositol-1,2,3,4,6-pentakisphosphate synthase
   ATP + myo-inositol hexakisphosphate -> 5-diphospho-1D-myo-inositol pentakisphosphate + ADP  (cytoplasm)
   Genes: KCS1
   Note: model.S(601,66) curated (PR #222)

3. 6PP-IP5 pyrophosphorylation to 5,6-PP2-IP4
   6-diphospho-1D-myo-inositol pentakisphosphate + ATP + H+ -> 5,6-bis(diphospho)-1D-myo-inositol tetrakisphosphate + ADP  (cytoplasm)
   Genes: KCS1
   Note: alternative MetaNetX ID MNXR112453 (PR #220) | alternative KEGG ID R08964 (PR #220) | model.S(601,76) curated (PR #222) | model.S(610,76) curated (PR #222)

4. diphosphoinositol-1,3,4,6-tetrakisphosphate synthase
   ATP + 2 H+ + myo-inositol 1,3,4,5,6-pentakisphosphate + 2 phosphate -> 5,6-bis(diphospho)-1D-myo-inositol tetrakisphosphate + ADP + 2 H2O  (cytoplasm)
   Genes: KCS1
   Note: model.S(601,315) curated (PR #222)